One subsystem of 242231.10 (emmamglass/PATHGENN), a genome-scale metabolic model of Neisseria gonorrhoeae FA 1090: 3 reactions and 3 genes.
The model file names no subsystems; reactions are grouped by the subsystem or pathway that their identifiers have in BiGG, VMH, KEGG or MetaCyc, so a group may be only a fragment of its pathway.
The model names genes by KEGG entries, such as apre:CNX65_16235. These are probably homologs, not this organism's own genes.

reaction | equation | compartment | EC | gene rule | PMID
R09854 | Isobutyryl-CoA + N-desmethyl-4,5-desepoxy-maytansinol <-> N-demethyl--4,5-desepoxy-ansamitocin P-3 + CoA | cytosol | - | apre:CNX65_16235 | -
rxn04448 | AminoDHS -> AHBA + H2O + H+ | cytosol | 4.2.1.144 | ccz:CCALI_00632 | -
1-deoxy-1-imino-D-erythrose 4-phosphate synthase | Aminofructose 6-phosphate + ribose-5-phosphate <-> Iminoerythrose 4-phosphate + Sedoheptulose7-phosphate | cytosol | 2.2.1.1 | ngo:NGO1028 | -

Subsystem: Biosynthesis of ansamycins